iPfal17 (maureencarey/paradigm): Lipids SphingomyelinCeramideMetabolism
Organism: an organism or community that the file does not name
22 reactions and 24 genes.

reaction | equation | compartment | EC | gene rule | PMID
serine C-palmitoyltransferase | H + Palmitoyl CoA n C160CoA + L_Serine => 3_Dehydrosphinganine + CO2 + Coenzyme_A | cytoplasm | 2.3.1.50 | PF14_0155 | -
3-dehydrosphinganine reductase | 3_Dehydrosphinganine + H + Nicotinamide adenine dinucleotide phosphate reduced => NADP+ + Sphinganine | cytoplasm | 1.1.1.102 | PFD0465c | -
Dihydrosphingosine N-acyltransferase | LipidCoa + Sphinganine => Coenzyme_A + dihydroceramide + H | cytoplasm | 2.3.1.24 | (PFE0405c) or (PF14_0034) | -
DHCRD1 | dihydroceramide + NADP+ + 0.5 O2 => ceramide + H2O + H + Nicotinamide adenine dinucleotide phosphate reduced | cytoplasm | 1.14.-.- | - | -
ceramide glucosyltransferase | ceramide + UDPglucose => glucocerebroside + H + UDP | cytoplasm | 2.4.1.80 | PF11_0427 | -
GCM | glucocerebroside [cytoplasm] => gluside [extracellular] | several | - | PFI0775w | -
2_7_8_3 | CDPcholine + ceramide + H => CMP + sphingomyelin | cytoplasm | 2.7.8.3 | (PFF1215w) or (PFF1210w) | -
Sphingomyelin phosphodiesterase 3, neutral membrane (neutral sphingomyelinase II) | H2O + sphingomyelin => Choline_phosphate + ceramide + H | cytoplasm | 3.1.4.12 | PFL1870c | -
SMS | ceramide + Phosphatidylcholine => diacylglycerol + sphingomyelin | cytoplasm | 2.7.8.27 | (PFF1215w) or (PFF1210w) | -
DHCRD2 | dihydroceramide + FAD + 0.5 O2 => ceramide + H2O + fadh2 | cytoplasm | 1.14.-.- | - | -
UTP-glucose-1-phosphate uridylyltransferase (irreversible) | D Glucose 1 phosphate + H + UTP => Diphosphate + UDPglucose | cytoplasm | 2.7.7.9 | (MAL13P1_218) or (PFE0875c) | -
FACOAL100t2pp[ap] | ATP + Coenzyme_A + Decanoate n C100 => AMP + Decanoyl CoA n C100CoA + Diphosphate | apicoplast | 6.2.1.3 | (MAL13P1_485) or (PF07_0129) or (PF14_0751) or (PF14_0761) or (PFB0685c) or (PFB0695c) or (PFC0050c) or (PFD0085c) or (PFE1250w) or (PFF0945c) or (PFL1880w) or (PFL2570w) or (PFL0035c) | -
FACOAL120t2pp[ap] | ATP + Coenzyme_A + Dodecanoate n C120 => AMP + Dodecanoyl CoA n C120CoA + Diphosphate | apicoplast | 6.2.1.3 | (MAL13P1_485) or (PF07_0129) or (PF14_0751) or (PF14_0761) or (PFB0685c) or (PFB0695c) or (PFC0050c) or (PFD0085c) or (PFE1250w) or (PFF0945c) or (PFL1880w) or (PFL2570w) or (PFL0035c) | -
FACOAL140t2pp[ap] | ATP + Coenzyme_A + tetradecanoate n C140 => AMP + Diphosphate + Tetradecanoyl CoA n C140CoA | apicoplast | 6.2.1.3 | (MAL13P1_485) or (PF07_0129) or (PF14_0751) or (PF14_0761) or (PFB0685c) or (PFB0695c) or (PFC0050c) or (PFD0085c) or (PFE1250w) or (PFF0945c) or (PFL1880w) or (PFL2570w) or (PFL0035c) | -
FACOAL141t2pp[ap] | ATP + Coenzyme_A + tetradecenoate n C141 => AMP + Diphosphate + Tetradecenoyl CoA n C141CoA | apicoplast | 6.2.1.3 | (MAL13P1_485) or (PF07_0129) or (PF14_0751) or (PF14_0761) or (PFB0685c) or (PFB0695c) or (PFC0050c) or (PFD0085c) or (PFE1250w) or (PFF0945c) or (PFL1880w) or (PFL2570w) or (PFL0035c) | -
FACOAL160t2pp[ap] | ATP + Coenzyme_A + Hexadecanoate n C160 => AMP + Palmitoyl CoA n C160CoA + Diphosphate | apicoplast | 6.2.1.3 | (MAL13P1_485) or (PF07_0129) or (PF14_0751) or (PF14_0761) or (PFB0685c) or (PFB0695c) or (PFC0050c) or (PFD0085c) or (PFE1250w) or (PFF0945c) or (PFL1880w) or (PFL2570w) or (PFL0035c) | -
FACOAL161t2pp[ap] | ATP + Coenzyme_A + Hexadecenoate n C161 => AMP + Hexadecenoyl CoA n C161CoA + Diphosphate | apicoplast | 6.2.1.3 | (MAL13P1_485) or (PF07_0129) or (PF14_0751) or (PF14_0761) or (PFB0685c) or (PFB0695c) or (PFC0050c) or (PFD0085c) or (PFE1250w) or (PFF0945c) or (PFL1880w) or (PFL2570w) or (PFL0035c) | -
FACOAL180t2pp[ap] | ATP + Coenzyme_A + octadecanoate n C180 => AMP + Diphosphate + Stearoyl CoA n C180CoA | apicoplast | 6.2.1.3 | (MAL13P1_485) or (PF07_0129) or (PF14_0751) or (PF14_0761) or (PFB0685c) or (PFB0695c) or (PFC0050c) or (PFD0085c) or (PFE1250w) or (PFF0945c) or (PFL1880w) or (PFL2570w) or (PFL0035c) | -
FACOAL181t2pp[ap] | ATP + Coenzyme_A + octadecenoate n C181 => AMP + Octadecenoyl CoA n C181CoA + Diphosphate | apicoplast | 6.2.1.3 | (MAL13P1_485) or (PF07_0129) or (PF14_0751) or (PF14_0761) or (PFB0685c) or (PFB0695c) or (PFC0050c) or (PFD0085c) or (PFE1250w) or (PFF0945c) or (PFL1880w) or (PFL2570w) or (PFL0035c) | -
FACOAL60t2pp[ap] | ATP + Coenzyme_A + Hexanoate n C60 => AMP + Hexanoyl CoA n C60CoA + Diphosphate | apicoplast | 6.2.1.3 | (MAL13P1_485) or (PF07_0129) or (PF14_0751) or (PF14_0761) or (PFB0685c) or (PFB0695c) or (PFC0050c) or (PFD0085c) or (PFE1250w) or (PFF0945c) or (PFL1880w) or (PFL2570w) or (PFL0035c) | -
FACOAL80t2pp[ap] | ATP + Coenzyme_A + octanoate n C80 => AMP + Octanoyl CoA n C80CoA + Diphosphate | apicoplast | 6.2.1.3 | (MAL13P1_485) or (PF07_0129) or (PF14_0751) or (PF14_0761) or (PFB0685c) or (PFB0695c) or (PFC0050c) or (PFD0085c) or (PFE1250w) or (PFF0945c) or (PFL1880w) or (PFL2570w) or (PFL0035c) | -
SMPD3l_host | H2O + sphmyln_host => Choline_phosphate + ceramide + H | cytoplasm | 3.1.4.12 | PFL1870c | -

Genes: PFD0465c, PF14_0155, PF11_0427, MAL13P1_218, PFE0875c, PFE0405c, PF14_0034, PFI0775w, MAL13P1_485, PF07_0129, PF14_0751, PF14_0761, PFB0685c, PFB0695c, PFC0050c, PFD0085c, PFE1250w, PFF0945c, PFL1880w, PFL2570w, PFL0035c, PFL1870c, PFF1215w, PFF1210w